GCF_001423985 (apachecolab/GEM-Generation-Pipeline): Transport of unknown mechanism
Organism: an organism or community that the file does not name
3 reactions.
The model file names no subsystems; reactions are grouped by the subsystem or pathway that their identifiers have in BiGG, VMH, KEGG or MetaCyc, so a group may be only a fragment of its pathway.

1. Acetamide transport, extracellular (ADtr)
   Acetamide [extracellular space] -> Acetamide [cytosol]
   MetaNetX MNXR95496

2. Release of biotin across the basolatral membrane (BTNTe)
   Biotin [cytosol] <-> Biotin [extracellular space]
   Rhea 28458, 28459; MetaNetX MNXR96333

3. DH23t
   2,3-Dihydroxybenzoate [cytosol] + H+ [cytosol] -> 2,3-dihydroxybenzoate [extracellular space]